Biosynthesis of cofactors - Methanobrevibacter smithii
KEGG pathway msi01240
Organism: Methanobrevibacter smithii (Prokaryotes > Archaea > Methanobacteriota > Methanobrevibacter)
The steps and any description are KEGG's general ones. This genome's genes are matched to them by orthology.
Class: Pathway map

## Cobalamin biosynthesis, anaerobic, uroporphyrinogen III => sirohydrochlorin => cobyrinate a,c-diamide (module M00924, complete in this genome)
1. Uroporphyrinogen III => Precorrin 2. 2 S-Adenosyl-L-methionine + Uroporphyrinogen III <=> 2 S-Adenosyl-L-homocysteine + Precorrin 2 (R03194, EC 2.1.1.107). Catalysed by uroporphyrin-III C-methyltransferase: Msm_1550.
2. Precorrin 2 => Sirohydrochlorin. Precorrin 2 + NAD+ <=> Sirohydrochlorin + NADH + H+ (R03947, EC 1.3.1.76). Catalysed by precorrin-2 dehydrogenase: Msm_0968.
3. Sirohydrochlorin => Cobalt-sirohydrochlorin. Sirohydrochlorin + Cobalt ion <=> Cobalt-sirohydrochlorin + 2 H+ (R05807, EC 4.99.1.3). Catalysed by sirohydrochlorin cobalto/nickelchelatase: Msm_1281.
4. Cobalt-sirohydrochlorin => Cobalt-factor III. Cobalt-sirohydrochlorin + S-Adenosyl-L-methionine <=> Cobalt-factor III + S-Adenosyl-L-homocysteine (R05808, EC 2.1.1.151). Catalysed by precorrin-2/cobalt-factor-2 C20-methyltransferase: Msm_1351.
5. Cobalt-factor III => Cobalt-precorrin 4. S-Adenosyl-L-methionine + Cobalt-factor III + Reduced acceptor <=> S-Adenosyl-L-homocysteine + Cobalt-precorrin 4 + Acceptor (R11580, EC 2.1.1.272). Catalysed by precorrin-3B C17-methyltransferase / cobalt-factor III methyltransferase: Msm_1273.
6. Cobalt-precorrin 4 => Cobalt-precorrin 5A. Cobalt-precorrin 4 + S-Adenosyl-L-methionine <=> Cobalt-precorrin 5A + S-Adenosyl-L-homocysteine (R05810, EC 2.1.1.271). Catalysed by precorrin-4/cobalt-precorrin-4 C11-methyltransferase: Msm_0101.
7. Cobalt-precorrin 5A => Cobalt-precorrin 5B. Cobalt-precorrin 5A + H2O <=> Cobalt-precorrin 5B + Acetaldehyde (R07772, EC 3.7.1.12). Catalysed by cobalt-precorrin 5A hydrolase: Msm_1267.
8. Cobalt-precorrin 5B => Cobalt-precorrin 6. Cobalt-precorrin 5B + S-Adenosyl-L-methionine <=> Cobalt-precorrin 6 + S-Adenosyl-L-homocysteine (R07773, EC 2.1.1.195). Catalysed by cobalt-precorrin-5B (C1)-methyltransferase: Msm_0837.
9. Cobalt-precorrin 6 => Cobalt-dihydro-precorrin 6. Cobalt-precorrin 6 + NADH + H+ <=> Cobalt-dihydro-precorrin 6 + NAD+ (R05812, EC 1.3.1.106). Catalysed by precorrin-6A/cobalt-precorrin-6A reductase: Msm_0896.
10. Cobalt-dihydro-precorrin 6 => Cobalt-precorrin 7. Cobalt-dihydro-precorrin 6 + S-Adenosyl-L-methionine <=> Cobalt-precorrin 7 + S-Adenosyl-L-homocysteine + CO2 (R07774, EC 2.1.1.196). Catalysed by cobalt-precorrin-6B (C15)-methyltransferase: Msm_0238.
11. Cobalt-precorrin 7 => Cobalt-precorrin 8. Cobalt-precorrin 7 + S-Adenosyl-L-methionine <=> Cobalt-precorrin 8 + S-Adenosyl-L-homocysteine (R07775, EC 2.1.1.289). Catalysed by cobalt-precorrin-7 (C5)-methyltransferase: Msm_1167.
12. Cobalt-precorrin 8 <=> Cobyrinate (R05814, EC 5.4.99.60). Catalysed by precorrin-8X/cobalt-precorrin-8 methylmutase: Msm_1234.
13. Cobyrinate => Cob(II)yrinate a,c diamide. Cobyrinate + 2 L-Glutamine + 2 ATP + 2 H2O <=> Cob(II)yrinate a,c diamide + 2 L-Glutamate + 2 ADP + 2 Orthophosphate (R05815, EC 6.3.5.11). Catalysed by cobyrinic acid a,c-diamide synthase: Msm_1215.

## 2-Oxocarboxylic acid chain extension, 2-oxoglutarate => 2-oxoadipate => 2-oxopimelate => 2-oxosuberate (module M00608, complete in this genome)
1. 2-Oxoglutarate + Acetyl-CoA => (R)-2-Hydroxybutane-1,2,4-tricarboxylate. Acetyl-CoA + H2O + 2-Oxoglutarate <=> (R)-2-Hydroxybutane-1,2,4-tricarboxylate + CoA (R00271, EC 2.3.3.14). Catalysed by methanogen homocitrate synthase: Msm_0722.
2. (R)-2-Hydroxybutane-1,2,4-tricarboxylate => (Z)-But-1-ene-1,2,4-tricarboxylate. (R)-2-Hydroxybutane-1,2,4-tricarboxylate <=> (Z)-But-1-ene-1,2,4-tricarboxylate + H2O (R03444, EC 4.2.1.114). Catalysed by methanogen homoaconitase large subunit: Msm_0723; methanogen homoaconitase small subunit: Msm_0847.
3. (Z)-But-1-ene-1,2,4-tricarboxylate => Homoisocitrate. Homoisocitrate <=> (Z)-But-1-ene-1,2,4-tricarboxylate + H2O (R04371, EC 4.2.1.114). Catalysed by methanogen homoaconitase large subunit: Msm_0723; methanogen homoaconitase small subunit: Msm_0847.
- Alternative to steps 2-3: (R)-2-Hydroxybutane-1,2,4-tricarboxylate <=> Homoisocitrate (R09720, EC 4.2.1.114). Catalysed by methanogen homoaconitase large subunit: Msm_0723; methanogen homoaconitase small subunit: Msm_0847.
4. Homoisocitrate => 2-Oxoadipate. Homoisocitrate + NAD+ <=> 2-Oxoadipate + CO2 + NADH + H+ (R01934, EC 1.1.1.87). Catalysed by methanogen homoisocitrate dehydrogenase: Msm_0373.
5. 2-Oxoadipate + Acetyl-CoA => (R)-(Homo)2-citrate. 2-Oxoadipate + Acetyl-CoA + H2O <=> (R)-(Homo)2-citrate + CoA (R08331, EC 2.3.3.-). Catalysed by methanogen homocitrate synthase: Msm_0722.
6. (R)-(Homo)2-citrate => cis-(Homo)2-aconitate. (R)-(Homo)2-citrate <=> cis-(Homo)2-aconitate + H2O (R10392, EC 4.2.1.114). Catalysed by methanogen homoaconitase large subunit: Msm_0723; methanogen homoaconitase small subunit: Msm_0847.
7. cis-(Homo)2-aconitate => (-)-threo-Iso(homo)2-citrate. cis-(Homo)2-aconitate + H2O <=> (-)-threo-Iso(homo)2-citrate (R10393, EC 4.2.1.114). Catalysed by methanogen homoaconitase large subunit: Msm_0723; methanogen homoaconitase small subunit: Msm_0847.
- Alternative to steps 6-7: (R)-(Homo)2-citrate <=> (-)-threo-Iso(homo)2-citrate (R10391, EC 4.2.1.114). Catalysed by methanogen homoaconitase large subunit: Msm_0723; methanogen homoaconitase small subunit: Msm_0847.
8. (-)-threo-Iso(homo)2-citrate => 2-Oxopimelate. (-)-threo-Iso(homo)2-citrate + NAD+ <=> 2-Oxopimelate + CO2 + NADH + H+ (R08214, EC 1.1.1.-). Catalysed by methanogen homoisocitrate dehydrogenase: Msm_0373.
9. 2-Oxopimelate + Acetyl-CoA => (R)-(Homo)3-citrate. 2-Oxopimelate + Acetyl-CoA + H2O <=> (R)-(Homo)3-citrate + CoA (R08332, EC 2.3.3.-). Catalysed by methanogen homocitrate synthase: Msm_0722.
10. (R)-(Homo)3-citrate => cis-(Homo)3-aconitate. (R)-(Homo)3-citrate <=> cis-(Homo)3-aconitate + H2O (R10395, EC 4.2.1.114). Catalysed by methanogen homoaconitase large subunit: Msm_0723; methanogen homoaconitase small subunit: Msm_0847.
11. cis-(Homo)3-aconitate => (-)-threo-Iso(homo)3-citrate. cis-(Homo)3-aconitate + H2O <=> (-)-threo-Iso(homo)3-citrate (R10396, EC 4.2.1.114). Catalysed by methanogen homoaconitase large subunit: Msm_0723; methanogen homoaconitase small subunit: Msm_0847.
- Alternative to steps 10-11: (R)-(Homo)3-citrate <=> (-)-threo-Iso(homo)3-citrate (R10394, EC 4.2.1.114). Catalysed by methanogen homoaconitase large subunit: Msm_0723; methanogen homoaconitase small subunit: Msm_0847.
12. (-)-threo-Iso(homo)3-citrate => 2-Oxosuberate. (-)-threo-Iso(homo)3-citrate + NAD+ <=> 2-Oxosuberate + CO2 + NADH + H+ (R08215, EC 1.1.1.-). Catalysed by methanogen homoisocitrate dehydrogenase: Msm_0373.

## De novo pyrimidine biosynthesis, glutamine (+ PRPP) => UMP (module M00051, complete in this genome)
1. L-Glutamine => Carbamoyl phosphate. 2 ATP + L-Glutamine + HCO3- + H2O <=> 2 ADP + Orthophosphate + L-Glutamate + Carbamoyl phosphate (R00575, EC 6.3.5.5). Catalysed by carbamoyl-phosphate synthase large subunit: Msm_0488; carbamoyl-phosphate synthase small subunit: Msm_0489.
2. Carbamoyl phosphate => N-Carbamoyl-L-aspartate. Carbamoyl phosphate + L-Aspartate <=> Orthophosphate + N-Carbamoyl-L-aspartate (R01397, EC 2.1.3.2). Catalysed by aspartate carbamoyltransferase catalytic subunit: Msm_1263; aspartate carbamoyltransferase regulatory subunit: Msm_0862.
3. N-Carbamoyl-L-aspartate => (S)-Dihydroorotate. (S)-Dihydroorotate + H2O <=> N-Carbamoyl-L-aspartate (R01993, EC 3.5.2.3). Catalysed by dihydroorotase: Msm_0997.
4. (S)-Dihydroorotate => Orotate. (S)-Dihydroorotate + NAD+ <=> Orotate + H+ + NADH (R01869, EC 1.3.1.14). Catalysed by dihydroorotate dehydrogenase electron transfer subunit: Msm_1043; dihydroorotate dehydrogenase (NAD+) catalytic subunit: Msm_1044.
5. Orotate + 5-Phospho-alpha-D-ribose 1-diphosphate => Orotidine 5'-phosphate. Orotidine 5'-phosphate + Diphosphate <=> Orotate + 5-Phospho-alpha-D-ribose 1-diphosphate (R01870, EC 2.4.2.10). Catalysed by orotate phosphoribosyltransferase: Msm_0821.
6. Orotidine 5'-phosphate => UMP. Orotidine 5'-phosphate <=> UMP + CO2 (R00965, EC 4.1.1.23). Catalysed by orotidine-5'-phosphate decarboxylase: Msm_1617.

## F420 biosynthesis, archaea (module M00378, complete in this genome)
1. 5-Amino-6-(1-D-ribitylamino)uracil => 5-Amino-5-(4-hydroxybenzyl)-6-(D-ribitylimino)-5,6-dihydrouracil. 5-Amino-6-(1-D-ribitylamino)uracil + L-Tyrosine + S-Adenosyl-L-methionine <=> 5-Amino-5-(4-hydroxybenzyl)-6-(D-ribitylimino)-5,6-dihydrouracil + Iminoglycine + L-Methionine + 5'-Deoxyadenosine (R12161, EC 2.5.1.147). Catalysed by 5-amino-6-(D-ribitylamino)uracil---L-tyrosine 4-hydroxyphenyl transferase: Msm_0079.
2. 5-Amino-5-(4-hydroxybenzyl)-6-(D-ribitylimino)-5,6-dihydrouracil => 7,8-Didemethyl-8-hydroxy-5-deazariboflavin. 5-Amino-5-(4-hydroxybenzyl)-6-(D-ribitylimino)-5,6-dihydrouracil + S-Adenosyl-L-methionine <=> 7,8-Didemethyl-8-hydroxy-5-deazariboflavin + Ammonia + L-Methionine + 5'-Deoxyadenosine (R12162, EC 4.3.1.32). Catalysed by 7,8-didemethyl-8-hydroxy-5-deazariboflavin synthase: Msm_1035.
3. New starting compound: (2S)-2-Phospholactate => (2S)-Lactyl-2-diphospho-5'-guanosine. (2S)-2-Phospholactate + GTP <=> (2S)-Lactyl-2-diphospho-5'-guanosine + Diphosphate (R09397, EC 2.7.7.68). Catalysed by 2-phospho-L-lactate/phosphoenolpyruvate guanylyltransferase: Msm_0288.
4. (2S)-Lactyl-2-diphospho-5'-guanosine + 7,8-Didemethyl-8-hydroxy-5-deazariboflavin => Coenzyme F420-0. 7,8-Didemethyl-8-hydroxy-5-deazariboflavin + (2S)-Lactyl-2-diphospho-5'-guanosine <=> Coenzyme F420-0 + GMP (R09398, EC 2.7.8.28). Catalysed by LPPG:FO 2-phospho-L-lactate transferase: Msm_0974.
5. Coenzyme F420-0 => Coenzyme F420-1. Coenzyme F420-0 + GTP + L-Glutamate <=> Coenzyme F420-1 + GDP + Orthophosphate (R09399, EC 6.3.2.31). Catalysed by coenzyme F420-0:L-glutamate ligase / coenzyme F420-1:gamma-L-glutamate ligase: Msm_0975.
6. Coenzyme F420-1 => Coenzyme F420. Coenzyme F420-1 + GTP + L-Glutamate <=> Coenzyme F420 + GDP + Orthophosphate (R09400, EC 6.3.2.34). Catalysed by coenzyme F420-0:L-glutamate ligase / coenzyme F420-1:gamma-L-glutamate ligase: Msm_0975.

## Pyrimidine ribonucleotide biosynthesis, UMP => UDP/UTP,CDP/CTP (module M00052, complete in this genome)
1. UMP <=> UDP. ATP + UMP <=> ADP + UDP (R00158, EC 2.7.4.22). Catalysed by uridylate kinase: Msm_0415.
2. UDP <=> UTP. ATP + UDP <=> ADP + UTP (R00156, EC 2.7.4.6). Catalysed by nucleoside-diphosphate kinase: Msm_0203.
3. UTP => CTP. ATP + UTP + Ammonia <=> ADP + Orthophosphate + CTP (R00571, EC 6.3.4.2). Catalysed by CTP synthase: Msm_0147. Alternatively: ATP + UTP + L-Glutamine + H2O <=> ADP + Orthophosphate + CTP + L-Glutamate (R00573, EC 6.3.4.2). Catalysed by CTP synthase: Msm_0147.
4. CTP <=> CDP. ATP + CDP <=> ADP + CTP (R00570, EC 2.7.4.6). Catalysed by nucleoside-diphosphate kinase: Msm_0203.

## Molybdenum cofactor biosynthesis, GTP => molybdenum cofactor (module M00880, complete in this genome)
1. GTP => (8S)-3',8-Cyclo-7,8-dihydroguanosine 5'-triphosphate. GTP + S-Adenosyl-L-methionine + Reduced acceptor <=> (8S)-3',8-Cyclo-7,8-dihydroguanosine 5'-triphosphate + 5'-Deoxyadenosine + L-Methionine + Acceptor (R09394, EC 4.1.99.22). Catalysed by GTP 3',8-cyclase: Msm_1406.
2. (8S)-3',8-Cyclo-7,8-dihydroguanosine 5'-triphosphate => Precursor Z. (8S)-3',8-Cyclo-7,8-dihydroguanosine 5'-triphosphate + H2O <=> Precursor Z + Diphosphate (R11372, EC 4.6.1.17). Catalysed by cyclic pyranopterin monophosphate synthase: Msm_1362.
3. Precursor Z => Molybdopterin. Precursor Z + 2 Thiocarboxy-[sulfur-carrier protein] <=> Molybdopterin + 2 Sulfur-carrier protein (R09395, EC 2.8.1.12). Catalysed by molybdopterin synthase catalytic subunit: Msm_0130.
4. Molybdopterin => Adenylated molybdopterin. ATP + Molybdopterin <=> Diphosphate + Adenylated molybdopterin (R09726, EC 2.7.7.75). Catalysed by molybdopterin adenylyltransferase: Msm_0820.
5. Adenylated molybdopterin => Molybdoenzyme molybdenum cofactor. Adenylated molybdopterin + Molybdate <=> Molybdoenzyme molybdenum cofactor + AMP + H2O (R09735, EC 2.10.1.1). Catalysed by molybdopterin molybdotransferase: Msm_1343.

## Coenzyme M biosynthesis (module M00358, complete in this genome)
1. Phosphoenolpyruvate => (2R)-O-Phospho-3-sulfolactate. (2R)-O-Phospho-3-sulfolactate <=> Sulfite + Phosphoenolpyruvate (R07476, EC 4.4.1.19). Catalysed by phosphosulfolactate synthase: Msm_0086.
2. (2R)-O-Phospho-3-sulfolactate => (2R)-3-Sulfolactate. (2R)-O-Phospho-3-sulfolactate + H2O <=> (2R)-3-Sulfolactate + Orthophosphate (R05789, EC 3.1.3.71). Catalysed by 2-phosphosulfolactate phosphatase: Msm_1023.
3. (2R)-3-Sulfolactate => 3-Sulfopyruvate. (2R)-3-Sulfolactate + NAD+ <=> 3-Sulfopyruvate + NADH + H+ (R07136, EC 1.1.1.337). Catalysed by L-2-hydroxycarboxylate dehydrogenase (NAD+): Msm_1040.
4. 3-Sulfopyruvate => Sulfoacetaldehyde. 3-Sulfopyruvate <=> Sulfoacetaldehyde + CO2 (R05774, EC 4.1.1.79). Catalysed by sulfopyruvate decarboxylase subunit alpha: Msm_0080; sulfopyruvate decarboxylase subunit beta: Msm_0081.
5. Sulfoacetaldehyde => Coenzyme M. Reaction R09153. No gene is listed for this step.

## Adenine ribonucleotide biosynthesis, IMP => ADP,ATP (module M00049, complete in this genome)
1. IMP => N6-(1,2-Dicarboxyethyl)-AMP. GTP + IMP + L-Aspartate <=> GDP + Orthophosphate + N6-(1,2-Dicarboxyethyl)-AMP (R01135, EC 6.3.4.4). Catalysed by adenylosuccinate synthase: Msm_1468.
2. N6-(1,2-Dicarboxyethyl)-AMP => AMP. N6-(1,2-Dicarboxyethyl)-AMP <=> Fumarate + AMP (R01083, EC 4.3.2.2). Catalysed by adenylosuccinate lyase: Msm_1151.
3. AMP => ADP. ATP + AMP <=> 2 ADP (R00127, EC 2.7.4.3). Catalysed by adenylate kinase: Msm_0737; adenylate kinase: Msm_0713.
4. ADP => ATP. ATP + NDP <=> ADP + Nucleoside triphosphate (R00331, EC 2.7.4.6). Catalysed by nucleoside-diphosphate kinase: Msm_0203.

## Cobalamin biosynthesis, aerobic, uroporphyrinogen III => precorrin 2 => cobyrinate a,c-diamide (module M00925, partly present)
1. Uroporphyrinogen III => Precorrin 2. Reaction R03194 (Msm_1550), as in step 1 of module M00924.
2. Precorrin 2 => Precorrin 3A. S-Adenosyl-L-methionine + Precorrin 2 <=> S-Adenosyl-L-homocysteine + Precorrin 3A + H+ (R03948, EC 2.1.1.130). Catalysed by precorrin-2/cobalt-factor-2 C20-methyltransferase: Msm_1351.
3. Precorrin 3A => Precorrin 3B. Reaction R05217. No gene is listed for this step.
4. Precorrin 3B => Precorrin 4. S-Adenosyl-L-methionine + Precorrin 3B <=> S-Adenosyl-L-homocysteine + Precorrin 4 (R05180, EC 2.1.1.131). Catalysed by precorrin-3B C17-methyltransferase / cobalt-factor III methyltransferase: Msm_1273.
5. Precorrin 4 => Precorrin 5. S-Adenosyl-L-methionine + Precorrin 4 <=> S-Adenosyl-L-homocysteine + Precorrin 5 (R05181, EC 2.1.1.133). Catalysed by precorrin-4/cobalt-precorrin-4 C11-methyltransferase: Msm_0101.
6. Precorrin 5 => Precorrin 6X. Reaction R05219. No gene is listed for this step.
7. Precorrin 6X => Precorrin 6Y. Precorrin 6Y + NADP+ <=> Precorrin 6X + NADPH + H+ (R05150, EC 1.3.1.54). Catalysed by precorrin-6A/cobalt-precorrin-6A reductase: Msm_0896.
8. Precorrin 6Y => Precorrin 8X. Reaction R05149. No gene is listed for this step.
9. Precorrin 8X <=> Hydrogenobyrinate (R05177, EC 5.4.99.61). Catalysed by precorrin-8X/cobalt-precorrin-8 methylmutase: Msm_1234.
10. Hydrogenobyrinate => Hydrogenobyrinate a,c diamide. Hydrogenobyrinate + 2 L-Glutamine + 2 ATP + 2 H2O <=> Hydrogenobyrinate a,c diamide + 2 Orthophosphate + 2 L-Glutamate + 2 ADP (R05224, EC 6.3.5.9). Catalysed by cobyrinic acid a,c-diamide synthase: Msm_1215.
11. Hydrogenobyrinate a,c diamide => Cob(II)yrinate a,c diamide. Hydrogenobyrinate a,c diamide + Cobalt ion + ATP + H2O <=> Cob(II)yrinate a,c diamide + Orthophosphate + ADP + H+ (R05227, EC 6.6.1.2). Catalysed by cobaltochelatase CobN: Msm_1117, Msm_1715.

## Heme biosynthesis, plants and bacteria, glutamate => heme (module M00121, partly present)
1. L-Glutamate => L-Glutamyl-tRNA(Glu). tRNA(Glu) + L-Glutamate + ATP <=> L-Glutamyl-tRNA(Glu) + Diphosphate + AMP (R05578, EC 6.1.1.17). Catalysed by glutamyl-tRNA synthetase: Msm_1452.
2. L-Glutamyl-tRNA(Glu) => (S)-4-Amino-5-oxopentanoate. L-Glutamyl-tRNA(Glu) + NADPH + H+ <=> (S)-4-Amino-5-oxopentanoate + tRNA(Glu) + NADP+ (R04109, EC 1.2.1.70). Catalysed by glutamyl-tRNA reductase: Msm_0967.
3. (S)-4-Amino-5-oxopentanoate => 5-Aminolevulinate. 5-Aminolevulinate <=> (S)-4-Amino-5-oxopentanoate (R02272, EC 5.4.3.8). Catalysed by glutamate-1-semialdehyde 2,1-aminomutase: Msm_1233.
4. 5-Aminolevulinate => Porphobilinogen. 2 5-Aminolevulinate <=> Porphobilinogen + 2 H2O (R00036, EC 4.2.1.24). Catalysed by porphobilinogen synthase: Msm_1476.
5. Porphobilinogen => Hydroxymethylbilane. 4 Porphobilinogen + H2O <=> Hydroxymethylbilane + 4 Ammonia (R00084, EC 2.5.1.61). Catalysed by hydroxymethylbilane synthase: Msm_0881.
6. Hydroxymethylbilane => Uroporphyrinogen III. Hydroxymethylbilane <=> Uroporphyrinogen III + H2O (R03165, EC 4.2.1.75). Catalysed by uroporphyrinogen-III synthase: Msm_1504.
7. Uroporphyrinogen III => Coproporphyrinogen III. Reaction R03197. No gene is listed for this step.
8. Coproporphyrinogen III => Protoporphyrinogen IX. Reaction R03220 or R06895. No gene is listed for this step.
9. Protoporphyrinogen IX => Protoporphyrin. Protoporphyrinogen IX + 3 Quinone <=> Protoporphyrin + 3 Hydroquinone (R09489, EC 1.3.5.3). Catalysed by menaquinone-dependent protoporphyrinogen oxidase: Msm_1262.
10. Protoporphyrin => Heme. Reaction R00310. No gene is listed for this step.

## Thiamine biosynthesis, prokaryotes, AIR (+ DXP/tyrosine) => TMP/TPP (module M00127, partly present)
1. Sulfur-carrier protein => Adenylyl-[sulfur-carrier protein]. Reaction R07459. No gene is listed for this step.
2. Adenylyl-[sulfur-carrier protein] => Thiocarboxy-[sulfur-carrier protein]. [Enzyme]-S-sulfanylcysteine + Adenylyl-[sulfur-carrier protein] + Reduced acceptor <=> AMP + Thiocarboxy-[sulfur-carrier protein] + [Enzyme]-cysteine + Acceptor (R07461, EC 2.8.1.4). Catalysed by tRNA uracil 4-sulfurtransferase: Msm_0617.
3. New starting compound: L-Tyrosine => Iminoglycine. Reaction R10246. No gene is listed for this step.
4. 1-Deoxy-D-xylulose 5-phosphate + Iminoglycine + Thiocarboxy-[sulfur-carrier protein] => 2-[(2R,5Z)-2-Carboxy-4-methylthiazol-5(2H)-ylidene]ethyl phosphate. Reaction R10247. No gene is listed for this step.
5. 2-[(2R,5Z)-2-Carboxy-4-methylthiazol-5(2H)-ylidene]ethyl phosphate => 2-(2-Carboxy-4-methylthiazol-5-yl)ethyl phosphate. Reaction R09977. No gene is listed for this step.
6. New starting compound: Aminoimidazole ribotide => 4-Amino-2-methyl-5-(phosphooxymethyl)pyrimidine. Aminoimidazole ribotide + S-Adenosyl-L-methionine <=> 4-Amino-2-methyl-5-(phosphooxymethyl)pyrimidine + 5'-Deoxyadenosine + L-Methionine + Formate + CO (R03472, EC 4.1.99.17). Catalysed by phosphomethylpyrimidine synthase: Msm_0644, Msm_1388.
7. 4-Amino-2-methyl-5-(phosphooxymethyl)pyrimidine => 4-Amino-5-hydroxymethyl-2-methylpyrimidine diphosphate. ATP + 4-Amino-2-methyl-5-(phosphooxymethyl)pyrimidine <=> ADP + 4-Amino-5-hydroxymethyl-2-methylpyrimidine diphosphate (R04509, EC 2.7.4.7). Catalysed by hydroxymethylpyrimidine/phosphomethylpyrimidine kinase: Msm_0289.
8. 4-Amino-5-hydroxymethyl-2-methylpyrimidine diphosphate + 2-(2-Carboxy-4-methylthiazol-5-yl)ethyl phosphate => Thiamin monophosphate. 4-Amino-5-hydroxymethyl-2-methylpyrimidine diphosphate + 2-(2-Carboxy-4-methylthiazol-5-yl)ethyl phosphate <=> Thiamin monophosphate + Diphosphate + CO2 (R10712, EC 2.5.1.3). Catalysed by thiamine-phosphate pyrophosphorylase: Msm_0917.
9. Thiamin monophosphate => Thiamin diphosphate. ATP + Thiamin monophosphate <=> ADP + Thiamin diphosphate (R00617, EC 2.7.4.16). Catalysed by thiamine-monophosphate kinase: Msm_1283.

## NAD biosynthesis, aspartate => quinolinate => NAD (module M00115, partly present)
1. L-Aspartate => Iminoaspartate. L-Aspartate + NAD+ <=> Iminoaspartate + NADH + H+ (R07410, EC 1.4.1.21). Catalysed by aspartate dehydrogenase: Msm_0464. Alternatively: L-Aspartate + NADP+ <=> Iminoaspartate + NADPH + H+ (R07407, EC 1.4.1.21). Catalysed by aspartate dehydrogenase: Msm_0464.
2. Iminoaspartate => Quinolinate. Quinolinate + 2 H2O + Orthophosphate <=> Iminoaspartate + Glycerone phosphate (R04292, EC 2.5.1.72). Catalysed by quinolinate synthase: Msm_0494.
3. Quinolinate => Nicotinate D-ribonucleotide. Nicotinate D-ribonucleotide + Diphosphate + CO2 <=> Quinolinate + 5-Phospho-alpha-D-ribose 1-diphosphate (R03348, EC 2.4.2.19). Catalysed by nicotinate-nucleotide pyrophosphorylase (carboxylating): Msm_0491.
4. Nicotinate D-ribonucleotide => Deamino-NAD+. Reaction R03005. No gene is listed for this step.
5. Deamino-NAD+ => NAD+. ATP + Deamino-NAD+ + Ammonia <=> AMP + Diphosphate + NAD+ (R00189, EC 6.3.1.5). Catalysed by NAD+ synthase: Msm_1171.

## Riboflavin biosynthesis, fungi, GTP => riboflavin/FMN/FAD (module M00911, partly present)
1. GTP => 2,5-Diamino-6-(5-phospho-D-ribosylamino)pyrimidin-4(3H)-one. Reaction R00425. No gene is listed for this step.
2. 2,5-Diamino-6-(5-phospho-D-ribosylamino)pyrimidin-4(3H)-one => 2,5-Diamino-6-(5-phospho-D-ribitylamino)pyrimidin-4(3H)-one. 2,5-Diamino-6-(5-phospho-D-ribosylamino)pyrimidin-4(3H)-one + NADH + H+ <=> 2,5-Diamino-6-(5-phospho-D-ribitylamino)pyrimidin-4(3H)-one + NAD+ (R09375, EC 1.1.1.302). Catalysed by 2,5-diamino-6-(ribosylamino)-4(3H)-pyrimidinone 5'-phosphate reductase: Msm_0065. Alternatively: 2,5-Diamino-6-(5-phospho-D-ribosylamino)pyrimidin-4(3H)-one + NADPH + H+ <=> 2,5-Diamino-6-(5-phospho-D-ribitylamino)pyrimidin-4(3H)-one + NADP+ (R09376, EC 1.1.1.302). Catalysed by 2,5-diamino-6-(ribosylamino)-4(3H)-pyrimidinone 5'-phosphate reductase: Msm_0065.
3. 2,5-Diamino-6-(5-phospho-D-ribitylamino)pyrimidin-4(3H)-one => 5-Amino-6-(5'-phospho-D-ribitylamino)uracil. Reaction R09377. No gene is listed for this step.
4. 5-Amino-6-(5'-phospho-D-ribitylamino)uracil => 5-Amino-6-(1-D-ribitylamino)uracil. Reaction R07280. No gene is listed for this step.
5. New starting compound: D-Ribulose 5-phosphate => L-3,4-Dihydroxybutan-2-one 4-phosphate. D-Ribulose 5-phosphate <=> L-3,4-Dihydroxybutan-2-one 4-phosphate + Formate (R07281, EC 4.1.99.12). Catalysed by 3,4-dihydroxy 2-butanone 4-phosphate synthase: Msm_1256.
6. 5-Amino-6-(1-D-ribitylamino)uracil + L-3,4-Dihydroxybutan-2-one 4-phosphate => 6,7-Dimethyl-8-(D-ribityl)lumazine. 5-Amino-6-(1-D-ribitylamino)uracil + L-3,4-Dihydroxybutan-2-one 4-phosphate <=> 6,7-Dimethyl-8-(D-ribityl)lumazine + 2 H2O + Orthophosphate (R04457, EC 2.5.1.78). Catalysed by 6,7-dimethyl-8-ribityllumazine synthase: Msm_1296.
7. 6,7-Dimethyl-8-(D-ribityl)lumazine => Riboflavin. 2 6,7-Dimethyl-8-(D-ribityl)lumazine <=> Riboflavin + 5-Amino-6-(1-D-ribitylamino)uracil (R00066, EC 2.5.1.9). Catalysed by riboflavin synthase: Msm_1622.
8. Riboflavin => FMN. Reaction R00549. No gene is listed for this step.
9. FMN => FAD. Reaction R00161. No gene is listed for this step.

## Methanofuran biosynthesis (module M00935, partly present)
1. D-Glyceraldehyde 3-phosphate => (5-Formylfuran-3-yl)methyl phosphate. (5-Formylfuran-3-yl)methyl phosphate + Orthophosphate + 2 H2O <=> 2 D-Glyceraldehyde 3-phosphate (R10935, EC 4.2.3.153). Catalysed by (5-formylfuran-3-yl)methyl phosphate synthase: Msm_1628.
2. (5-Formylfuran-3-yl)methyl phosphate => [5-(Aminomethyl)furan-3-yl]methyl phosphate. Reaction R11038. No gene is listed for this step.
3. [5-(Aminomethyl)furan-3-yl]methyl phosphate => [5-(Aminomethyl)furan-3-yl]methyl diphosphate. [5-(Aminomethyl)furan-3-yl]methyl phosphate + ATP <=> [5-(Aminomethyl)furan-3-yl]methyl diphosphate + ADP (R11039, EC 2.7.4.31). Catalysed by 5-(aminomethyl)-3-furanmethanol phosphate kinase: Msm_0604.
4. New starting compound: L-Tyrosine => Tyramine. L-Tyrosine <=> Tyramine + CO2 (R00736, EC 4.1.1.25). Catalysed by tyrosine decarboxylase / aspartate 1-decarboxylase: Msm_0987.
5. Tyramine => gamma-Glutamyltyramine. ATP + Tyramine + L-Glutamate <=> ADP + Orthophosphate + gamma-Glutamyltyramine (R10902, EC 6.3.4.24). Catalysed by tyramine---L-glutamate ligase: Msm_0852.
6. [5-(Aminomethyl)furan-3-yl]methyl diphosphate + gamma-Glutamyltyramine => (4-{4-[2-(gamma-L-Glutamylamino)ethyl]phenoxymethyl}furan-2-yl)methanamine. [5-(Aminomethyl)furan-3-yl]methyl diphosphate + gamma-Glutamyltyramine <=> (4-{4-[2-(gamma-L-Glutamylamino)ethyl]phenoxymethyl}furan-2-yl)methanamine + Diphosphate (R11040, EC 2.5.1.131). Catalysed by (4-(4-[2-(gamma-L-glutamylamino)ethyl]phenoxymethyl)furan-2-yl)methanamine synthase: Msm_0851.

## Coenzyme A biosynthesis, archaea, 2-oxoisovalerate => 4-phosphopantoate => CoA (module M00914, partly present)
1. 3-Methyl-2-oxobutanoic acid => 2-Dehydropantoate. Reaction R01226. No gene is listed for this step.
2. 2-Dehydropantoate => (R)-Pantoate. (R)-Pantoate + NADP+ <=> 2-Dehydropantoate + NADPH + H+ (R02472, EC 1.1.1.169). Catalysed by 2-dehydropantoate 2-reductase: Msm_0033.
3. (R)-Pantoate => (R)-4-Phosphopantoate. ATP + (R)-Pantoate <=> ADP + (R)-4-Phosphopantoate (R09378, EC 2.7.1.169). Catalysed by pantoate kinase: Msm_0060.
4. (R)-4-Phosphopantoate => D-4'-Phosphopantothenate. ATP + (R)-4-Phosphopantoate + beta-Alanine <=> AMP + Diphosphate + D-4'-Phosphopantothenate (R09379, EC 6.3.2.36). Catalysed by 4-phosphopantoate---beta-alanine ligase: Msm_0140.
5. D-4'-Phosphopantothenate => (R)-4'-Phosphopantothenoyl-L-cysteine. Reaction R04231. No gene is listed for this step.
6. (R)-4'-Phosphopantothenoyl-L-cysteine => Pantetheine 4'-phosphate. Reaction R03269. No gene is listed for this step.
7. Pantetheine 4'-phosphate => Dephospho-CoA. ATP + Pantetheine 4'-phosphate <=> Diphosphate + Dephospho-CoA (R03035, EC 2.7.7.3). Catalysed by pantetheine-phosphate adenylyltransferase: Msm_0785.
8. Dephospho-CoA => CoA. GTP + Dephospho-CoA <=> GDP + CoA (R12608, EC 2.7.1.237). Catalysed by GTP-dependent dephospho-CoA kinase: Msm_0195.

## Coenzyme F430 biosynthesis, sirohydrochlorin => coenzyme F430 (module M00836, partly present)
1. Sirohydrochlorin => Nickel-sirohydrochlorin. Sirohydrochlorin + Nickel(2+) <=> Nickel-sirohydrochlorin + 2 H+ (R11626, EC 4.99.1.11). Catalysed by sirohydrochlorin cobalto/nickelchelatase: Msm_1281.
2. Nickel-sirohydrochlorin => Nickel-sirohydrochlorin a,c-diamide. Reaction R11627. No gene is listed for this step.
3. Nickel-sirohydrochlorin a,c-diamide => 15,17(3)-Seco-F430-17(3)-acid. ATP + Nickel-sirohydrochlorin a,c-diamide + 3 Reduced acceptor + H2O <=> ADP + Orthophosphate + 15,17(3)-Seco-F430-17(3)-acid + 3 Acceptor (R11628, EC 6.3.3.7). Catalysed by Ni-sirohydrochlorin a,c-diamide reductive cyclase subunit CfbC: Msm_1707; Ni-sirohydrochlorin a,c-diamide reductive cyclase subunit CfbD: Msm_1160.
4. 15,17(3)-Seco-F430-17(3)-acid => Coenzyme F430. 15,17(3)-Seco-F430-17(3)-acid + ATP <=> Coenzyme F430 + ADP + Orthophosphate (R11629, EC 6.4.1.9). Catalysed by coenzyme F430 synthetase: Msm_0880.

## Further reactions
- 4-Hydroxy-3-polyprenylbenzoate => 2-Polyprenylphenol. 2-Polyprenylphenol + CO2 <=> 4-Hydroxy-3-polyprenylbenzoate (R04985, EC 4.1.1.98). Catalysed by flavin prenyltransferase: Msm_0237.
- Adenosyl cobyrinate a,c diamide => Adenosyl cobyrinate hexaamide. Adenosyl cobyrinate a,c diamide + 4 L-Glutamine + 4 ATP + 4 H2O <=> Adenosyl cobyrinate hexaamide + 4 L-Glutamate + 4 Orthophosphate + 4 ADP (R05225, EC 6.3.5.10). Catalysed by adenosylcobyric acid synthase: Msm_1565.
- Adenosyl cobyrinate hexaamide => Adenosyl cobinamide. ATP + Adenosyl cobyrinate hexaamide + (R)-1-Aminopropan-2-ol <=> ADP + Orthophosphate + Adenosyl cobinamide (R07302, EC 6.3.1.10). Catalysed by adenosylcobinamide-phosphate synthase: Msm_1266.
- Adenosyl cobyrinate hexaamide => Adenosyl cobinamide phosphate. Adenosyl cobyrinate hexaamide + D-1-Aminopropan-2-ol O-phosphate + ATP <=> Adenosyl cobinamide phosphate + ADP + Orthophosphate (R06529, EC 6.3.1.10). Catalysed by adenosylcobinamide-phosphate synthase: Msm_1266.
- Adenosine-GDP-cobinamide + alpha-Ribazole => Cobamide coenzyme. Cobamide coenzyme + GMP <=> Adenosine-GDP-cobinamide + alpha-Ribazole (R05223, EC 2.7.8.26). Catalysed by adenosylcobinamide-GDP ribazoletransferase: Msm_0933.
- D-Glucose 1-phosphate => UDP-glucose. UTP + D-Glucose 1-phosphate <=> Diphosphate + UDP-glucose (R00289, EC 2.7.7.9). Catalysed by UTP--glucose-1-phosphate uridylyltransferase: Msm_1604.
- UDP-glucose => UDP-glucuronate. UDP-glucose + H2O + 2 NAD+ <=> UDP-glucuronate + 2 NADH + 2 H+ (R00286, EC 1.1.1.22). Catalysed by UDPglucose 6-dehydrogenase: Msm_1612.
- L-Valine <=> 3-Methyl-2-oxobutanoic acid. L-Valine + 2-Oxoglutarate <=> 3-Methyl-2-oxobutanoic acid + L-Glutamate (R01214, EC 2.6.1.42). Catalysed by branched-chain amino acid aminotransferase: Msm_1202.
- L-Aspartate => beta-Alanine. L-Aspartate <=> beta-Alanine + CO2 (R00489, EC 4.1.1.11). Catalysed by tyrosine decarboxylase / aspartate 1-decarboxylase: Msm_0987.
- Tetrahydrofolate => 5,10-Methylenetetrahydrofolate. 5,10-Methylenetetrahydrofolate + Glycine + H2O <=> Tetrahydrofolate + L-Serine (R00945, EC 2.1.2.1). Catalysed by glycine hydroxymethyltransferase: Msm_1337.
- D-Ribose 5-phosphate + D-Glyceraldehyde 3-phosphate + L-Glutamine => Pyridoxal phosphate. D-Ribose 5-phosphate + D-Glyceraldehyde 3-phosphate + L-Glutamine <=> Pyridoxal phosphate + L-Glutamate + 3 H2O + Orthophosphate (R10089, EC 4.3.3.6). Catalysed by pyridoxal 5'-phosphate synthase pdxT subunit: Msm_0371.
- 7,8-Dihydroneopterin 3'-triphosphate => 6-Pyruvoyltetrahydropterin. 7,8-Dihydroneopterin 3'-triphosphate <=> 6-Pyruvoyltetrahydropterin + Triphosphate (R04286, EC 4.2.3.12). Catalysed by 6-pyruvoyltetrahydropterin/6-carboxytetrahydropterin synthase: Msm_1056.
- 4-Methyl-5-(2-phosphooxyethyl)thiazole + 4-Amino-5-hydroxymethyl-2-methylpyrimidine diphosphate => Thiamin monophosphate. 4-Amino-5-hydroxymethyl-2-methylpyrimidine diphosphate + 4-Methyl-5-(2-phosphooxyethyl)thiazole <=> Diphosphate + Thiamin monophosphate (R03223, EC 2.5.1.3). Catalysed by thiamine-phosphate pyrophosphorylase: Msm_0917.
- NAD+ => NADP+. ATP + NAD+ <=> ADP + NADP+ (R00104, EC 2.7.1.23). Catalysed by NAD+ kinase: Msm_0879.
- 4-Amino-5-hydroxymethyl-2-methylpyrimidine => 4-Amino-2-methyl-5-(phosphooxymethyl)pyrimidine. ATP + 4-Amino-5-hydroxymethyl-2-methylpyrimidine <=> ADP + 4-Amino-2-methyl-5-(phosphooxymethyl)pyrimidine (R03471, EC 2.7.1.49). Catalysed by hydroxymethylpyrimidine/phosphomethylpyrimidine kinase: Msm_0289.
- 5-(2-Hydroxyethyl)-4-methylthiazole => 4-Methyl-5-(2-phosphooxyethyl)thiazole. ATP + 5-(2-Hydroxyethyl)-4-methylthiazole <=> ADP + 4-Methyl-5-(2-phosphooxyethyl)thiazole (R04448, EC 2.7.1.50). Catalysed by hydroxyethylthiazole kinase: Msm_0916.
- Enzyme N6-(dihydrolipoyl)lysine <=> Enzyme N6-(lipoyl)lysine. Enzyme N6-(dihydrolipoyl)lysine + NAD+ <=> Enzyme N6-(lipoyl)lysine + NADH + H+ (R07618, EC 1.8.1.4). Catalysed by dihydrolipoyl dehydrogenase: Msm_0637.
- L-Methionine => S-Adenosyl-L-methionine. Orthophosphate + Diphosphate + S-Adenosyl-L-methionine <=> ATP + L-Methionine + H2O (R00177, EC 2.5.1.6). Catalysed by S-adenosylmethionine synthetase: Msm_1340.
- L-Cysteine => [Enzyme]-S-sulfanylcysteine. [Enzyme]-cysteine + L-Cysteine <=> [Enzyme]-S-sulfanylcysteine + L-Alanine (R07460, EC 2.8.1.7). Catalysed by cysteine desulfurase: Msm_0264.
- 7,8-Dihydromethanopterin => 5,6,7,8-Tetrahydromethanopterin. 5,6,7,8-Tetrahydromethanopterin + Acceptor <=> 7,8-Dihydromethanopterin + Reduced acceptor (R10802, EC 1.5.99.15). Catalysed by dihydromethanopterin reductase (acceptor): Msm_1338.

## Modules complete in this genome
- Coenzyme M biosynthesis (M00358)
- Adenine ribonucleotide biosynthesis, IMP => ADP,ATP (M00049)
- De novo pyrimidine biosynthesis, glutamine (+ PRPP) => UMP (M00051)
- Pyrimidine ribonucleotide biosynthesis, UMP => UDP/UTP,CDP/CTP (M00052)
- F420 biosynthesis, archaea (M00378)
- 2-Oxocarboxylic acid chain extension, 2-oxoglutarate => 2-oxoadipate => 2-oxopimelate => 2-oxosuberate (M00608)
- Molybdenum cofactor biosynthesis, GTP => molybdenum cofactor (M00880)
- Cobalamin biosynthesis, anaerobic, uroporphyrinogen III => sirohydrochlorin => cobyrinate a,c-diamide (M00924)
